Pyruvate metabolism in an organism or community that the file does not name
Subsystem of Photobacterium_sp_A22_bc66_testmultiplegenomes (TheMEMOLab/SalmonMicrobialGenomeAtlas_SMGA), a genome-scale metabolic model of an organism or community that the file does not name. It holds 11 reactions and 20 genes.
The model file names no subsystems; reactions are grouped by the subsystem or pathway that their identifiers have in BiGG, VMH, KEGG or MetaCyc, so a group may be only a fragment of its pathway.

1. Acetyl phosphate phosphohydrolase, EC 3.6.1.7
   H2O + Acetyl phosphate => H+ + Phosphate + Acetate  (cytosol)
   Genes: Photobacterium_sp._A22_bc66__testmultiplegenomes.RAST.CDS.1821 or Photobacterium_sp._A22_bc66__testmultiplegenomes.RAST.CDS.1277

2. phosphate oxaloacetate carboxy lyase adding phosphatephosphoenolpyruvate forming, EC 4.1.1.31
   H+ + Phosphate + Oxaloacetate <=> H2O + CO2 + Phosphoenolpyruvate  (cytosol)
   Genes: Photobacterium_sp._A22_bc66__testmultiplegenomes.RAST.CDS.601

3. S lactaldehyde NAD plus oxidoreductase, EC 1.2.1.-, 1.2.1.21, 1.2.1.22
   H2O + Nicotinamide adenine dinucleotide + L-Lactaldehyde <=> 2 H+ + Nicotinamide adenine dinucleotide - reduced + L-Lactate  (cytosol)
   Genes: Photobacterium_sp._A22_bc66__testmultiplegenomes.RAST.CDS.511

4. S Lactoylglutathione hydrolase, EC 3.1.2.6
   H2O + lgt_S => H+ + Reduced glutathione + D-Lactate  (cytosol)
   Genes: Photobacterium_sp._A22_bc66__testmultiplegenomes.RAST.CDS.1043

5. S Lactoylglutathione methylglyoxal lyase isomerizing, EC 4.4.1.5
   lgt_S <=> Reduced glutathione + Methylglyoxal  (cytosol)
   Genes: Photobacterium_sp._A22_bc66__testmultiplegenomes.RAST.CDS.3790 or Photobacterium_sp._A22_bc66__testmultiplegenomes.RAST.CDS.2567 or Photobacterium_sp._A22_bc66__testmultiplegenomes.RAST.CDS.1403

6. Lactate NAD plus oxidoreductase, EC 1.1.1.28
   Nicotinamide adenine dinucleotide + D-Lactate <=> H+ + Pyruvate + Nicotinamide adenine dinucleotide - reduced  (cytosol)
   Genes: Photobacterium_sp._A22_bc66__testmultiplegenomes.RAST.CDS.2815

7. ATP pyruvate water phosphotransferase, EC 2.7.9.2
   ATP + H2O + Pyruvate => 3 H+ + Phosphate + AMP + Phosphoenolpyruvate  (cytosol)
   Genes: Photobacterium_sp._A22_bc66__testmultiplegenomes.RAST.CDS.3812 or Photobacterium_sp._A22_bc66__testmultiplegenomes.RAST.CDS.2079 or Photobacterium_sp._A22_bc66__testmultiplegenomes.RAST.CDS.2441

8. Acetyl CoA formate C acetyltransferase, EC 2.3.1.54
   Pyruvate + Coenzyme A => Acetyl-CoA + Formate  (cytosol)
   Genes: Photobacterium_sp._A22_bc66__testmultiplegenomes.RAST.CDS.1169

9. acetyl CoA glyoxylate C acetyltransferase thioester hydrolysing carboxymethyl forming, EC 2.3.3.9, 4.1.3.2
   H2O + Glyoxylate + Acetyl-CoA => H+ + Coenzyme A + L-Malate  (cytosol)
   Genes: Photobacterium_sp._A22_bc66__testmultiplegenomes.RAST.CDS.3278 or Photobacterium_sp._A22_bc66__testmultiplegenomes.RAST.CDS.1684

10. S malate NAD plus oxidoreductase decarboxylating, EC 1.1.1.38, 1.1.1.39
   Nicotinamide adenine dinucleotide + L-Malate => CO2 + Pyruvate + Nicotinamide adenine dinucleotide - reduced  (cytosol)
   Genes: Photobacterium_sp._A22_bc66__testmultiplegenomes.RAST.CDS.1955 or Photobacterium_sp._A22_bc66__testmultiplegenomes.RAST.CDS.3641 or Photobacterium_sp._A22_bc66__testmultiplegenomes.RAST.CDS.5153 or Photobacterium_sp._A22_bc66__testmultiplegenomes.RAST.CDS.5076

11. S Malate NADP plus oxidoreductaseoxaloacetate decarboxylating, EC 1.1.1.40
   Nicotinamide adenine dinucleotide phosphate + L-Malate => CO2 + Pyruvate + Nicotinamide adenine dinucleotide phosphate - reduced  (cytosol)
   Genes: Photobacterium_sp._A22_bc66__testmultiplegenomes.RAST.CDS.594